One subsystem of Nostoc-punctiforme (paromita98/RECONSTRUCTION-OF-GENOME-SCALE-METABOLIC-MODEL), a genome-scale metabolic model of Nostoc punctiforme: 4 reactions and 15 genes.

reaction | equation | compartment | EC | gene rule | PMID
ATP phosphohydrolase (protein-secreting) | H2O + ATP → Phosphate + H+ + ADP | cytosol | 7.1.2.2, 3.6.3.14 | NC_010628_1_6021004_6022416 or NC_010628_1_1018547_1017063 or NC_010628_1_1054038_1054808 or NC_010628_1_3393482_3395239 or NC_010628_1_5156627_5155875 or NC_010628_1_5157981_5157202 or NC_010628_1_5203487_5204953 or NC_010628_1_5897010_5896237 or NC_010628_1_5921356_5920196 or NC_010628_1_6645883_6647358 or NC_010628_1_6647780_6649246 or NC_010628_1_7094219_7092741 or NC_010628_1_7277148_7278608 or NC_010628_1_8145665_8144184 | -
UDP-N-acetyl-D-glucosamine 2-epimerase | H2O + UDP-N-acetylglucosamine → UDP + N-Acetyl-D-mannosamine | cytosol | 5.1.3.14 | NC_010628_1_3128709_3127615 | -
UDP-N-acetyl-D-glucosamine 2-epimerase | UDP-N-acetylglucosamine ⇌ UDP-N-acetyl-D-mannosamine | cytosol | 5.1.3.14 | NC_010628_1_3128709_3127615 | -
N-acetyl-D-mannosamine N-acetylmannosaminohydrolase | H2O + UDP-N-acetyl-D-mannosamine → UDP + N-Acetyl-D-mannosamine | cytosol | 5.1.3.14 | NC_010628_1_3128709_3127615 | -

Subsystem: poly(ribitol phosphate) wall teichoic acid biosynthesis I (B. subtilis)